Flavonoid, isoflavonoid, and polyphenol metabolism in Clostridium botulinum BKT015925
Subsystem of AGORA2 Clostridium botulinum BKT015925, a genome-scale metabolic model of Clostridium botulinum BKT015925, version 2.01. It holds 18 reactions and 12 genes.

1. Deoxylimonate A-ring-lactonohydrolase
   Deoxylimonate + H2O <-> Deoxylimononic acid D-ring-lactone + H+  (cytosol)
   Genes: WP_013726822.1 or WP_013725889.1

2. Gamma-Coniceine reductase
   gamma-Coniceine + NADPH <-> Coniine + NADP+  (cytosol)
   Genes: WP_013725643.1

3. hydroxycinnamoyl-CoA:anthocyanidin 3,5-diglucoside 5-O-glucoside-6-O-hydroxycinnamoyltransferase
   Caffeoyl-CoA + Pelargonidin 3,5-di-beta-D-glucoside <-> CoA + H+ + Pelargonidin 3-glucoside 5-caffeoylglucoside  (cytosol)
   Genes: CBC4_RS00755

4. hydroxycinnamoyl-CoA:anthocyanidin 3,5-diglucoside 5-O-glucoside-6-O-hydroxycinnamoyltransferase
   Caffeoyl-CoA + Delphinidin 3,5-diglucoside <-> CoA + Delphinidin 3-glucoside 5-caffoyl-glucoside + H+  (cytosol)
   Genes: CBC4_RS00755

5. hydroxycinnamoyl-CoA:anthocyanidin 3,5-diglucoside 5-O-glucoside-6-O-hydroxycinnamoyltransferase
   4-coumaroyl-CoA(4-) + Pelargonidin 3,5-di-beta-D-glucoside <-> Pelargonidin 3-O-beta-D-glucoside 5-O-(6-coumaroyl-beta-D-glucoside) + CoA  (cytosol)
   Genes: CBC4_RS00755

6. hydroxycinnamoyl-CoA:anthocyanidin 3,5-diglucoside 5-O-glucoside-6-O-hydroxycinnamoyltransferase
   4-coumaroyl-CoA(4-) + Delphinidin 3,5-diglucoside <-> Delphinidin 3-O-beta-D-glucoside 5-O-(6-coumaroyl-beta-D-glucoside) + CoA  (cytosol)
   Genes: CBC4_RS00755

7. hydroxycinnamoyl-CoA:anthocyanidin 3,5-diglucoside 5-O-glucoside-6-O-hydroxycinnamoyltransferase
   Caffeoyl-CoA + Cyanin <-> Cyanidin 3-glucoside 5-caffeoylglucoside + CoA + H+  (cytosol)
   Genes: CBC4_RS00755

8. hydroxycinnamoyl-CoA:anthocyanidin 3,5-diglucoside 5-O-glucoside-6-O-hydroxycinnamoyltransferase
   4-coumaroyl-CoA(4-) + Cyanin <-> Cyanidin 3-O-beta-D-glucoside 5-O-(6-coumaroyl-beta-D-glucoside) + CoA  (cytosol)
   Genes: CBC4_RS00755

9. 2-hydroxy-2,3-dihydrodaidzein:NADP+ 2-oxidoreductase
   2-Hydroxydihydrodaidzein + NADP+ <-> 2-Hydroxydaidzein + H+ + NADPH  (cytosol)
   Genes: WP_013726478.1

10. S-adenosyl-L-methionine:16-methoxy-2,3-dihydro-3-hydroxytabersonine N-methyltransferase
   16-Methoxy-2,3-dihydro-3-hydroxytabersonine + S-Adenosyl-L-methionine <-> S-Adenosyl-L-homocysteine + Deacetoxyvindoline + H+  (cytosol)
   Genes: CBC4_RS01020 or WP_013724412.1

11. S-Adenosyl-L-methionine:5,7,4-trihydroxyflavone 4-O-methyltransferase
   S-Adenosyl-L-methionine + Apigenin <-> Acacetin + S-Adenosyl-L-homocysteine + H+  (cytosol)
   Genes: CBC4_RS08060

12. (R)-mandelate:NAD+ 2-oxidoreductase
   NAD+ + (R)-Mandelate <-> Benzoylformate + H+ + NADH  (cytosol)
   Genes: CBC4_RS04700 or WP_013725147.1

13. (R)-(+)-Citronellal:NAD+ Oxidoreductase
   H2O + NAD+ + (R)-(+)-Citronellal <-> Citronellate + 2 H+ + NADH  (cytosol)
   Genes: CBC4_RS04700 or WP_013725147.1

14. (S)-(-)-Citronellal:NAD+ Oxidoreductase
   H2O + NAD+ + (S)-3,7-Dimethyloct-6-enal <-> Citronellate + 2 H+ + NADH  (cytosol)
   Genes: CBC4_RS04700 or WP_013725147.1

15. thiomorpholine-3-carboxylate:NADP+ 5,6-oxidoreductase
   NADP+ + Thiomorpholine 3-carboxylate <-> 3,4-Dehydrothiomorpholine-3-carboxylate + H+ + NADPH  (cytosol)
   Genes: WP_013725846.1

16. thiomorpholine-3-carboxylate:NAD+ 5,6-oxidoreductase
   NAD+ + Thiomorpholine 3-carboxylate <-> 3,4-Dehydrothiomorpholine-3-carboxylate + H+ + NADH  (cytosol)
   Genes: WP_013725846.1

17. violaxanthin-neoxanthin isomerase (epoxide-opening)
   Violaxanthin <-> Neoxanthin  (cytosol)
   Genes: WP_013725596.1

18. violaxanthin-neoxanthin isomerase (epoxide-opening)
   9-cis-Neoxanthin <-> 9-cis-Violaxanthin  (cytosol)
   Genes: WP_013725596.1

Genes: WP_013726822.1, WP_013725889.1, WP_013725643.1, CBC4_RS00755, WP_013726478.1, CBC4_RS01020, WP_013724412.1, CBC4_RS04700, WP_013725147.1, CBC4_RS08060, WP_013725846.1, WP_013725596.1